NAD Salvage (SMP0402239)

Organism: Bartonella quintana str. Toulouse
Category: Metabolite Pathway / Metabolic
Propagated by homology from SMP0000850

Summary
NAD molecules have a relatively short half-life. NAD can be degraded by enzymes, and the degraded NAD molecule can be recouped by NAD salvage cycles. NAD salvage cycles can be used for recycling degraded NAD products such as nicotinamide and nicotinamide D-ribonucleotide. NAD salvage cycles can also be used for absorption of exogenous NAD+. NAD reacts spontaneously with water resulting in the release of hydrogen ion, AMP and beta-nicotinamide D-ribonucleotide. This enzyme can either interact spontaneously with water resulting in the release of D-ribofuranose 5-phosphate, hydrogen ion and Nacinamide. On the other hand beta-nicotinamide D-ribonucleotide can also react with water through NMN amidohydrolase resulting in ammonium, and Nicotinate beta-D-ribonucleotide. Also it can interact with water spontaneously resulting in the release of phosphate resulting in a Nicotinamide riboside. Niacinamide interacts with water through a nicotinamidase resulting in a release of ammonium and nicotinic acid. Nicotinic acid interacts with water and phosphoribosyl pyrophosphate through an ATP driven nicotinate phosphoribosyltransferase resulting in the release of ADP, pyrophosphate and phosphate and nicotinate beta-D-ribonucleotide. Nicotinamide riboside interacts with an ATP driven NadR DNA-binding transcriptional repressor and NMN adenylyltransferase (Escherichia coli) resulting in a ADP, hydrogen ion and beta-nicotinamide D-ribonucleotide. The latter interacts with ATP and hydrogen ions through NadR DNA-binding transcriptional repressor and NMN adenylyltransferase resulting in pyrophosphate and NAD. Nicotinate beta-D-ribonucleotide is adenylated through the interaction with ATP and a hydrogen ion through a nicotinate-mononucleotide adenylyltransferase resulting in pyrophosphate and Nicotinic acid adenine dinucleotide. Nicotinic acid adenine dinucleotide interacts with L-glutamine and water through an ATP driven NAD synthease, NH3-dependent resulting in AMP, pyrophosphate, hydrogen ion, L-glutamic acid and NAD.